Cardiolipin Biosynthesis CL(14:0/16:0/16:0/16:0) (SMP0082794, PW083812)

Organism: Caenorhabditis elegans
Category: Metabolite Pathway / Metabolic

Summary:
Cardiolipin (CL) is an important component of the inner mitochondrial membrane where it constitutes about 20% of the total lipid composition. It is essential for the optimal function of numerous enzymes that are involved in mitochondrial energy metabolism (Wikipedia). Cardiolipin biosynthesis occurs mainly in the mitochondria, but there also exists an alternative synthesis route for CDP-diacylglycerol that takes place in the endoplasmic reticulum. This second route may supplement this pathway. All membrane-localized enzymes are coloured dark green in the image. First, dihydroxyacetone phosphate (or glycerone phosphate) from glycolysis is used by the cytosolic enzyme glycerol-3-phosphate dehydrogenase [NAD(+)] to synthesize sn-glycerol 3-phosphate. Second, the mitochondrial outer membrane enzyme glycerol-3-phosphate acyltransferase esterifies an acyl-group to the sn-1 position of sn-glycerol 3-phosphate to form 1-acyl-sn-glycerol 3-phosphate (lysophosphatidic acid or LPA). Third, the enzyme 1-acyl-sn-glycerol-3-phosphate acyltransferase converts LPA into phosphatidic acid (PA or 1,2-diacyl-sn-glycerol 3-phosphate) by esterifying an acyl-group to the sn-2 position of the glycerol backbone. PA is then transferred to the inner mitochondrial membrane to continue cardiolipin synthesis. Fourth, magnesium-dependent phosphatidate cytidylyltransferase catalyzes the conversion of PA into CDP-diacylglycerol. Fifth, CDP-diacylglycerol--glycerol-3-phosphate 3-phosphatidyltransferase synthesizes phosphatidylglycerophosphate (PGP). Sixth, phosphatidylglycerophosphatase and protein-tyrosine phosphatase dephosphorylates PGP to form phosphatidylglycerol (PG). Last, cardiolipin synthase catalyzes the synthesis of cardiolipin by transferring a phosphatidyl group from a second CDP-diacylglycerol to PG.

Proteins:
Probable glycerol-3-phosphate dehydrogenase 2 (gpdh-2, P34517); Probable cardiolipin synthase (CMP-forming) (crls-1, O01916); Uncharacterized protein (F13D11.3, Q19388); CDP-diacylglycerol--glycerol-3-phosphate 3-phosphatidyltransferase (pgs-1, Q9BL79); Phosphatidate cytidylyltransferase (cdgs-1, P53439); Putative 1-acyl-sn-glycerol-3-phosphate acyltransferase acl-1 (acl-1, Q93841); Probable glycerol-3-phosphate acyltransferase, mitochondrial (acl-6, Q22949)

Metabolites:
CDP-DG(14:0/16:0); CDP-DG(16:0/16:0); CL(14:0/16:0/16:0/16:0); Coenzyme A; Cytidine monophosphate; Cytidine triphosphate; Dihydroxyacetone phosphate; Glycerol 3-phosphate; Hydrogen Ion; LPA(14:0/0:0); NAD; NADH; PA(14:0/16:0); PG(14:0/16:0); PGP(14:0/16:0); Palmityl-CoA; Phosphate; Pyrophosphate; Tetradecanoyl-CoA; Water

Steps:
1. NADH + Dihydroxyacetone phosphate + Hydrogen Ion => NAD + Glycerol 3-phosphate; catalyst: Glycerol-3-phosphate dehydrogenase [NAD(+)], cytoplasmic (gpdh-2)
2. Tetradecanoyl-CoA + Glycerol 3-phosphate => Coenzyme A + LPA(14:0/0:0); catalyst: Probable glycerol-3-phosphate acyltransferase, mitochondrial (acl-6)
3. Palmityl-CoA + LPA(14:0/0:0) => Coenzyme A + PA(14:0/16:0); catalyst: Putative 1-acyl-sn-glycerol-3-phosphate acyltransferase acl-1 (acl-1)
4. Transport: PA(14:0/16:0) [Mitochondrial Outer Membrane] => PA(14:0/16:0) [Mitochondrial Inner Membrane]
5. Cytidine triphosphate + PA(14:0/16:0) => CDP-DG(14:0/16:0) + Pyrophosphate; catalyst: Phosphatidate cytidylyltransferase (cdgs-1); EC 2.7.7.41
6. CDP-DG(14:0/16:0) + Glycerol 3-phosphate => PGP(14:0/16:0) + Cytidine monophosphate; catalyst: CDP-diacylglycerol--glycerol-3-phosphate 3-phosphatidyltransferase (pgs-1); EC 2.7.8.5
7. PGP(14:0/16:0) + Water => PG(14:0/16:0) + Phosphate; catalyst: Uncharacterized protein (F13D11.3)
8. PG(14:0/16:0) + CDP-DG(16:0/16:0) => Cytidine monophosphate + CL(14:0/16:0/16:0/16:0); catalyst: Probable cardiolipin synthase (CMP-forming) (crls-1)

Linked pathways:
Glycolysis via Dihydroxyacetone phosphate

References:
PMID 22409430, PMID 28978773, PMID 26121959, PMID 7906398, PMID 9851916, PMID 24449268